Path2Models BMID000000142372: Carbon fixation in photosynthetic organisms
Organism: Staphylococcus aureus 08BA02176
15 reactions and 16 genes.
The model assigns no subsystems; reactions are grouped by the KEGG pathway of their KEGG reaction, so a group may be only a fragment of its pathway. Arrows are two-way because the pipeline did not curate directions.

1. D-fructose-1,6-bisphosphate D-glyceraldehyde-3-phosphate-lyase (glycerone-phosphate-forming) (MNXR2184_i), EC 4.1.2.13
   D-fructofuranose 1,6-bisphosphate(4-) <-> D-glyceraldehyde 3-phosphate + glycerone phosphate  (intracellular)
   Genes: C248_2139 or C248_2665
   KEGG R01068, R01070

2. D-glyceraldehyde-3-phosphate:NAD+ oxidoreductase (phosphorylating) (MNXR2549_i), EC 1.2.1.12, 1.2.1.13, 1.2.1.59
   H(+) + NADH(2-) + 3-phosphonato-D-glyceroyl phosphate(4-) <-> D-glyceraldehyde 3-phosphate + NAD(+) + phosphate  (intracellular)
   Genes: C248_0863 or C248_1729
   KEGG R01061

3. D-glyceraldehyde-3-phosphate aldose-ketose-isomerase (MNXR5115_i), EC 5.3.1.1
   glycerone phosphate <-> D-glyceraldehyde 3-phosphate  (intracellular)
   Genes: C248_0865
   KEGG R01015

4. Sedoheptulose-7-phosphate:D-glyceraldehyde-3-phosphate glycolaldehyde transferase (MNXR56324_i), EC 2.2.1.1
   sedoheptulose 7-phosphate(2-) + D-glyceraldehyde 3-phosphate <-> D-xylulose 5-phosphate(2-) + D-ribose 5-phosphate  (intracellular)
   Genes: C248_1378
   KEGG R01641

5. D-ribose-5-phosphate aldose-ketose-isomerase (MNXR55894_i), EC 5.3.1.20, 5.3.1.6
   D-ribulose 5-phosphate(2-) <-> D-ribose 5-phosphate  (intracellular)
   Genes: C248_2378
   KEGG R01056

6. D-Ribulose-5-phosphate 3-epimerase (MNXR4653_i), EC 5.1.3.1
   D-xylulose 5-phosphate(2-) <-> D-ribulose 5-phosphate(2-)  (intracellular)
   Genes: C248_1252
   KEGG R01529

7. D-Fructose 6-phosphate:D-glyceraldehyde-3-phosphate glycolaldehyde transferase (MNXR35646_i), EC 2.2.1.1
   D-xylulose 5-phosphate(2-) + D-erythrose 4-phosphate(2-) <-> D-glyceraldehyde 3-phosphate + beta-D-fructofuranose 6-phosphate(2-)  (intracellular)
   Genes: C248_1378
   KEGG R01067, R01830

8. D-glyceraldehyde-3-phosphate:NADP+ oxidoreductase (phosphorylating) (MNXR2550_i), EC 1.2.1.13, 1.2.1.59
   H(+) + 3-phosphonato-D-glyceroyl phosphate(4-) + NADPH <-> NADP(+) + D-glyceraldehyde 3-phosphate + phosphate  (intracellular)
   Genes: C248_0863 or C248_1729
   KEGG R01063

9. D-Fructose-1,6-bisphosphate 1-phosphohydrolase (MNXR39683_i), EC 3.1.3.11
   H2O + D-fructofuranose 1,6-bisphosphate(4-) <-> beta-D-fructofuranose 6-phosphate(2-) + phosphate  (intracellular)
   Genes: C248_2573 or C248_1740
   KEGG R00762, R04780

10. (S)-malate:NAD+ oxidoreductase (decarboxylating) (MNXR3470_i), EC 1.1.1.38, 1.1.1.39, 1.1.1.40, 4.1.1.3
   NAD(+) + (S)-malate <-> NADH(2-) + CO(2) + pyruvate  (intracellular)
   Genes: C248_0858 or C248_1743
   KEGG R00214

11. ATP:oxaloacetate carboxy-lyase (transphosphorylating;phosphoenolpyruvate-forming) (MNXR4383_i), EC 4.1.1.49
   CO(2) + ADP + phosphoenolpyruvate <-> ATP + oxaloacetate  (intracellular)
   Genes: C248_1835
   KEGG R00341

12. phosphate:oxaloacetate carboxy-lyase (adding phosphate;phosphoenolpyruvate-forming) (MNXR4381_i), EC 4.1.1.31
   H(+) + oxaloacetate + phosphate <-> CO(2) + H2O + phosphoenolpyruvate  (intracellular)
   Genes: C248_1835
   KEGG R00345

13. L-Alanine:2-oxoglutarate aminotransferase (MNXR32635_i), EC 2.6.1.2
   pyruvate + L-glutamate <-> 2-oxoglutarate + L-alanine zwitterion  (intracellular)
   Genes: C248_1478 or C248_1750
   KEGG R00258

14. Sedoheptulose 1,7-bisphosphate D-glyceraldehyde-3-phosphate-lyase (MNXR2186_i), EC 4.1.2.-, 4.1.2.13
   D-erythrose 4-phosphate(2-) + glycerone phosphate <-> sedoheptulose 1,7-bisphosphate(4-)  (intracellular)
   Genes: C248_2139 or C248_2665
   KEGG R01829

15. ATP:3-phospho-D-glycerate 1-phosphotransferase (MNXR4189_i), EC 2.7.2.3
   3-phosphonato-D-glyceroyl phosphate(4-) + ADP <-> 3-phospho-D-glycerate + ATP  (intracellular)
   Genes: C248_0864
   KEGG R01512

Genes: C248_2139, C248_2665, C248_0863, C248_1729, C248_0865, C248_2573, C248_1740, C248_0864, C248_1835, C248_1378, C248_2378, C248_1252, C248_0858, C248_1743, C248_1478, C248_1750